HepG2_ecModel_protConstrained (SysBioChalmers/EnzymeConstrained_humanModels): Alanine, aspartate and glutamate metabolism
Organism: an organism or community that the file does not name
3 reactions and 1 gene.
The model file names no subsystems; reactions are grouped by the subsystem or pathway that their identifiers have in BiGG, VMH, KEGG or MetaCyc, so a group may be only a fragment of its pathway.

reaction | equation | compartment | EC | gene rule | PMID
HMR_8626 | acetyl-CoA + aspartate → CoA + N-acetyl-L-aspartate | mitochondria | - | - | -
HMR_7642 | D-alanine → alanine | cytosol | - | PROSC | -
(reversible) | alanine → D-alanine | cytosol | - | PROSC | -